One subsystem of C_beijerinckii_791 (DriesClose/Validation-PaRMMoSaHN), a genome-scale metabolic model of an organism or community that the file does not name: 8 reactions and 13 genes.

- ATP + L-Aspartate <-> ADP + 4-Phospho-L-aspartate in the cytosol. ATP:L-aspartate 4-phosphotransferase (EC 2.7.2.4), encoded by HFBJIN_06800. KEGG R00480; MetaNetX MNXR96085.
- Phosphate + NADP + L-Aspartate4-semialdehyde <-> H+ + NADPH + 4-Phospho-L-aspartate in the cytosol. L-Aspartate-4-semialdehyde:NADP+ oxidoreductase (phosphorylating) (EC 1.2.1.11), encoded by HFBJIN_02905 or HFBJIN_09285. KEGG R02291; MetaNetX MNXR96039.
- Pyruvate + L-Aspartate4-semialdehyde -> H2O + H+ + (2S,4S)-4-Hydroxy-2,3,4,5-tetrahydrodipicolinate in the cytosol. L-Aspartate-4-semialdehyde hydro-lyase (adding pyruvate and cyclizing) (EC 4.3.3.7, 4.2.1.52), encoded by HFBJIN_09280 or HFBJIN_24345 or HFBJIN_26000.
- H+ + NADH + (2S,4S)-4-Hydroxy-2,3,4,5-tetrahydrodipicolinate -> H2O + NAD + tetrahydrodipicolinate in the cytosol. 2,3,4,5-Tetrahydrodipicolinate:NAD+ oxidoreductase (EC 1.17.1.8, 1.3.1.26), encoded by HFBJIN_09275 or HFBJIN_15265.
- H+ + NADPH + (2S,4S)-4-Hydroxy-2,3,4,5-tetrahydrodipicolinate -> H2O + NADP + tetrahydrodipicolinate in the cytosol. 2,3,4,5-Tetrahydrodipicolinate:NADP+ oxidoreductase (EC 1.17.1.8, 1.3.1.26), encoded by HFBJIN_09275 or HFBJIN_15265.
- LL-2,6-Diaminopimelate <-> meso-2,6-Diaminopimelate in the cytosol. LL-2,6-Diaminoheptanedioate 2-epimerase (EC 5.1.1.7), encoded by HFBJIN_08650. KEGG R02735; MetaNetX MNXR97143.
- H+ + meso-2,6-Diaminopimelate -> CO2 + L-Lysine in the cytosol. meso-2,6-diaminoheptanedioate carboxy-lyase (L-lysine-forming) (EC 4.1.1.20), encoded by HFBJIN_24400. KEGG R00451; MetaNetX MNXR97141.
- 2-Oxoglutarate + LL-2,6-Diaminopimelate -> H2O + H+ + L-Glutamate + tetrahydrodipicolinate in the cytosol. LL-2,6-diaminoheptanedioate:2-oxoglutarate aminotransferase (EC 2.6.1.83), encoded by HFBJIN_09260 or HFBJIN_21080 or HFBJIN_22180. KEGG R07613; MetaNetX MNXR97144.

Genes: HFBJIN_24400, HFBJIN_06800, HFBJIN_02905, HFBJIN_09285, HFBJIN_09280, HFBJIN_24345, HFBJIN_26000, HFBJIN_08650, HFBJIN_09275, HFBJIN_15265, HFBJIN_09260, HFBJIN_21080, HFBJIN_22180

Subsystem: L-lysine biosynthesis VI